Terpenoid backbone biosynthesis in an organism or community that the file does not name
Subsystem of ModelinRefCondition_sqdg180_c (bgoli/cbmpy-dev), a genome-scale metabolic model of an organism or community that the file does not name. It holds 3 reactions.
The model file names no subsystems; reactions are grouped by the subsystem or pathway that their identifiers have in BiGG, VMH, KEGG or MetaCyc, so a group may be only a fragment of its pathway.

1. 2C-methyl-D-erythritol 2,4 cyclodiphosphate dehydratase (MECDPDH_syn)
   NADPH + 2-C-methyl-D-erythritol 2,4-cyclodiphosphate => H2O + NADP+ + 1-hydroxy-2-methyl-2-(E)-butenyl 4-diphosphate  (cytosol)

2. 1-hydroxy-2-methyl-2-(E)-butenyl 4-diphosphate reductase (ipdp) (IPDPS_syn), EC 1.17.1.2
   H+ + NADPH + 1-hydroxy-2-methyl-2-(E)-butenyl 4-diphosphate => H2O + NADP+ + Isopentenyl diphosphate  (cytosol)

3. 1-hydroxy-2-methyl-2-(E)-butenyl 4-diphosphate reductase (dmpp) (DMPPS_syn), EC 1.17.1.2
   H+ + NADPH + 1-hydroxy-2-methyl-2-(E)-butenyl 4-diphosphate => H2O + NADP+ + Dimethylallyl diphosphate  (cytosol)